A KEGG organism pathway
Organism: Veillonella orientalis (Prokaryotes > Bacteria > other Bacillota > Veillonella)
Genes are placed on KEGG's reference pathway by orthology. The organism may not use every step.

Reaction sequence 1
(1) Acetyl-[acyl-carrier protein] + Malonyl-[acyl-carrier protein] => Acetoacetyl-[acp]. Acetyl-[acyl-carrier protein] + Malonyl-[acyl-carrier protein] <=> Acetoacetyl-[acp] + CO2 + Acyl-carrier protein (R04355, EC 2.3.1.179). Catalysed by 3-oxoacyl-[acyl-carrier-protein] synthase II: VEIS_11180.
(2) Acetoacetyl-[acp] => (3R)-3-Hydroxybutanoyl-[acyl-carrier protein]. (3R)-3-Hydroxybutanoyl-[acyl-carrier protein] + NADP+ <=> Acetoacetyl-[acp] + NADPH + H+ (R04533, EC 1.1.1.100). Catalysed by 3-oxoacyl-[acyl-carrier protein] reductase: fabG (VEIS_11210).
(3) (3R)-3-Hydroxybutanoyl-[acyl-carrier protein] => But-2-enoyl-[acyl-carrier protein]. (3R)-3-Hydroxybutanoyl-[acyl-carrier protein] <=> But-2-enoyl-[acyl-carrier protein] + H2O (R04428, EC 4.2.1.59). Catalysed by 3-hydroxyacyl-[acyl-carrier-protein] dehydratase: fabZ (VEIS_12880).
(4) But-2-enoyl-[acyl-carrier protein] => Butyryl-[acp]. Butyryl-[acp] + NAD+ <=> But-2-enoyl-[acyl-carrier protein] + NADH + H+ (R04429, EC 1.3.1.9). Catalysed by enoyl-[acyl-carrier protein] reductase II: VEIS_11230, fabK (VEIS_11300).
(5) Butyryl-[acp] + Malonyl-[acyl-carrier protein] => 3-Oxohexanoyl-[acp]. Butyryl-[acp] + Malonyl-[acyl-carrier protein] <=> 3-Oxohexanoyl-[acp] + CO2 + Acyl-carrier protein (R04952, EC 2.3.1.179). Catalysed by 3-oxoacyl-[acyl-carrier-protein] synthase II: VEIS_11180.
(6) 3-Oxohexanoyl-[acp] => (3R)-3-Hydroxyhexanoyl-[acyl-carrier protein]. (3R)-3-Hydroxyhexanoyl-[acyl-carrier protein] + NADP+ <=> 3-Oxohexanoyl-[acp] + NADPH + H+ (R04953, EC 1.1.1.100). Catalysed by 3-oxoacyl-[acyl-carrier protein] reductase: fabG.
(7) (3R)-3-Hydroxyhexanoyl-[acyl-carrier protein] => trans-Hex-2-enoyl-[acp]. (3R)-3-Hydroxyhexanoyl-[acyl-carrier protein] <=> trans-Hex-2-enoyl-[acp] + H2O (R04954, EC 4.2.1.59). Catalysed by 3-hydroxyacyl-[acyl-carrier-protein] dehydratase: fabZ.
(8) trans-Hex-2-enoyl-[acp] => Hexanoyl-[acp]. Hexanoyl-[acp] + NAD+ <=> trans-Hex-2-enoyl-[acp] + NADH + H+ (R04955, EC 1.3.1.9). Catalysed by enoyl-[acyl-carrier protein] reductase II: VEIS_11230, fabK.
(9) Hexanoyl-[acp] + Malonyl-[acyl-carrier protein] => 3-Oxooctanoyl-[acp]. Hexanoyl-[acp] + Malonyl-[acyl-carrier protein] <=> 3-Oxooctanoyl-[acp] + CO2 + Acyl-carrier protein (R04957, EC 2.3.1.179). Catalysed by 3-oxoacyl-[acyl-carrier-protein] synthase II: VEIS_11180.
(10) 3-Oxooctanoyl-[acp] => (3R)-3-Hydroxyoctanoyl-[acyl-carrier protein]. (3R)-3-Hydroxyoctanoyl-[acyl-carrier protein] + NADP+ <=> 3-Oxooctanoyl-[acp] + NADPH + H+ (R04536, EC 1.1.1.100). Catalysed by 3-oxoacyl-[acyl-carrier protein] reductase: fabG.
(11) (3R)-3-Hydroxyoctanoyl-[acyl-carrier protein] => trans-Oct-2-enoyl-[acp]. (3R)-3-Hydroxyoctanoyl-[acyl-carrier protein] <=> trans-Oct-2-enoyl-[acp] + H2O (R04537, EC 4.2.1.59). Catalysed by 3-hydroxyacyl-[acyl-carrier-protein] dehydratase: fabZ.
(12) trans-Oct-2-enoyl-[acp] => Octanoyl-[acp]. Octanoyl-[acp] + NAD+ <=> trans-Oct-2-enoyl-[acp] + NADH + H+ (R04958, EC 1.3.1.9). Catalysed by enoyl-[acyl-carrier protein] reductase II: VEIS_11230, fabK.
(13) Octanoyl-[acp] + Malonyl-[acyl-carrier protein] => 3-Oxodecanoyl-[acp]. Octanoyl-[acp] + Malonyl-[acyl-carrier protein] <=> 3-Oxodecanoyl-[acp] + CO2 + Acyl-carrier protein (R04960, EC 2.3.1.179). Catalysed by 3-oxoacyl-[acyl-carrier-protein] synthase II: VEIS_11180.
(14) 3-Oxodecanoyl-[acp] => (3R)-3-Hydroxydecanoyl-[acyl-carrier protein]. (3R)-3-Hydroxydecanoyl-[acyl-carrier protein] + NADP+ <=> 3-Oxodecanoyl-[acp] + NADPH (R04534, EC 1.1.1.100). Catalysed by 3-oxoacyl-[acyl-carrier protein] reductase: fabG.
(15) (3R)-3-Hydroxydecanoyl-[acyl-carrier protein] => trans-Dec-2-enoyl-[acp]. (3R)-3-Hydroxydecanoyl-[acyl-carrier protein] <=> trans-Dec-2-enoyl-[acp] + H2O (R04535, EC 4.2.1.59). Catalysed by 3-hydroxyacyl-[acyl-carrier-protein] dehydratase: fabZ.
(16) trans-Dec-2-enoyl-[acp] => Decanoyl-[acp]. Decanoyl-[acp] + NAD+ <=> trans-Dec-2-enoyl-[acp] + NADH + H+ (R04961, EC 1.3.1.9). Catalysed by enoyl-[acyl-carrier protein] reductase II: VEIS_11230, fabK.
(17) Decanoyl-[acp] + Malonyl-[acyl-carrier protein] => 3-Oxododecanoyl-[acp]. Decanoyl-[acp] + Malonyl-[acyl-carrier protein] <=> 3-Oxododecanoyl-[acp] + CO2 + Acyl-carrier protein (R04963, EC 2.3.1.179). Catalysed by 3-oxoacyl-[acyl-carrier-protein] synthase II: VEIS_11180.
(18) 3-Oxododecanoyl-[acp] => (3R)-3-Hydroxydodecanoyl-[acyl-carrier protein]. (3R)-3-Hydroxydodecanoyl-[acyl-carrier protein] + NADP+ <=> 3-Oxododecanoyl-[acp] + NADPH + H+ (R04964, EC 1.1.1.100). Catalysed by 3-oxoacyl-[acyl-carrier protein] reductase: fabG.
(19) (3R)-3-Hydroxydodecanoyl-[acyl-carrier protein] => trans-Dodec-2-enoyl-[acp]. (3R)-3-Hydroxydodecanoyl-[acyl-carrier protein] <=> trans-Dodec-2-enoyl-[acp] + H2O (R04965, EC 4.2.1.59). Catalysed by 3-hydroxyacyl-[acyl-carrier-protein] dehydratase: fabZ.
(20) trans-Dodec-2-enoyl-[acp] => Dodecanoyl-[acyl-carrier protein]. Dodecanoyl-[acyl-carrier protein] + NAD+ <=> trans-Dodec-2-enoyl-[acp] + NADH + H+ (R04724, EC 1.3.1.9). Catalysed by enoyl-[acyl-carrier protein] reductase II: VEIS_11230, fabK.
(21) Dodecanoyl-[acyl-carrier protein] + Malonyl-[acyl-carrier protein] => 3-Oxotetradecanoyl-[acp]. Dodecanoyl-[acyl-carrier protein] + Malonyl-[acyl-carrier protein] <=> 3-Oxotetradecanoyl-[acp] + CO2 + Acyl-carrier protein (R04726, EC 2.3.1.179). Catalysed by 3-oxoacyl-[acyl-carrier-protein] synthase II: VEIS_11180.
(22) 3-Oxotetradecanoyl-[acp] => (3R)-3-Hydroxytetradecanoyl-[acyl-carrier protein]. (3R)-3-Hydroxytetradecanoyl-[acyl-carrier protein] + NADP+ <=> 3-Oxotetradecanoyl-[acp] + NADPH + H+ (R04566, EC 1.1.1.100). Catalysed by 3-oxoacyl-[acyl-carrier protein] reductase: fabG.
(23) (3R)-3-Hydroxytetradecanoyl-[acyl-carrier protein] => trans-Tetradec-2-enoyl-[acp]. (3R)-3-Hydroxytetradecanoyl-[acyl-carrier protein] <=> trans-Tetradec-2-enoyl-[acp] + H2O (R04568, EC 4.2.1.59). Catalysed by 3-hydroxyacyl-[acyl-carrier-protein] dehydratase: fabZ.
(24) trans-Tetradec-2-enoyl-[acp] => Tetradecanoyl-[acp]. Tetradecanoyl-[acp] + NAD+ <=> trans-Tetradec-2-enoyl-[acp] + NADH + H+ (R04966, EC 1.3.1.9). Catalysed by enoyl-[acyl-carrier protein] reductase II: VEIS_11230, fabK.
(25) Tetradecanoyl-[acp] + Malonyl-[acyl-carrier protein] => 3-Oxohexadecanoyl-[acp]. Tetradecanoyl-[acp] + Malonyl-[acyl-carrier protein] <=> 3-Oxohexadecanoyl-[acp] + CO2 + Acyl-carrier protein (R04968, EC 2.3.1.179). Catalysed by 3-oxoacyl-[acyl-carrier-protein] synthase II: VEIS_11180.
(26) 3-Oxohexadecanoyl-[acp] => (3R)-3-Hydroxypalmitoyl-[acyl-carrier protein]. (3R)-3-Hydroxypalmitoyl-[acyl-carrier protein] + NADP+ <=> 3-Oxohexadecanoyl-[acp] + NADPH + H+ (R04543, EC 1.1.1.100). Catalysed by 3-oxoacyl-[acyl-carrier protein] reductase: fabG.
(27) (3R)-3-Hydroxypalmitoyl-[acyl-carrier protein] => trans-Hexadec-2-enoyl-[acp]. (3R)-3-Hydroxypalmitoyl-[acyl-carrier protein] <=> trans-Hexadec-2-enoyl-[acp] + H2O (R04544, EC 4.2.1.59). Catalysed by 3-hydroxyacyl-[acyl-carrier-protein] dehydratase: fabZ.
(28) trans-Hexadec-2-enoyl-[acp] => Hexadecanoyl-[acp]. Hexadecanoyl-[acp] + NAD+ <=> trans-Hexadec-2-enoyl-[acp] + NADH + H+ (R04969, EC 1.3.1.9). Catalysed by enoyl-[acyl-carrier protein] reductase II: VEIS_11230, fabK.

Reaction sequence 2 (genes listed for only part of it)
(1) Acetyl-CoA => Malonyl-CoA. Reaction R00742. No gene is listed for this step.
(2) Malonyl-CoA => Malonyl-[acyl-carrier protein]. Malonyl-CoA + Acyl-carrier protein <=> CoA + Malonyl-[acyl-carrier protein] (R01626, EC 2.3.1.39). Catalysed by [acyl-carrier-protein] S-malonyltransferase: fabD (VEIS_11220).
(3) From the substrate of step 1: Acetyl-CoA => Acetyl-[acyl-carrier protein]. Reaction R01624. No gene is listed for this step.
(4) Acetyl-[acyl-carrier protein] + Malonyl-[acyl-carrier protein] => Acetoacetyl-[acp]. Reaction R04355 (VEIS_11180), as in step 1 of reaction sequence 1.
- Alternative to steps 3-4: Acetyl-CoA + Malonyl-[acyl-carrier protein] => Acetoacetyl-[acp]. Acetyl-CoA + Malonyl-[acyl-carrier protein] <=> Acetoacetyl-[acp] + CoA + CO2 (R10707, EC 2.3.1.180). Catalysed by 3-oxoacyl-[acyl-carrier-protein] synthase III: VEIS_11240.

Further reactions
- 3-Oxohexanoyl-CoA <=> Butanoyl-CoA + Acetyl-CoA. Acetyl-CoA + Butanoyl-CoA <=> CoA + 3-Oxohexanoyl-CoA (R01177, EC 2.3.1.9). Catalysed by acetyl-CoA C-acetyltransferase: VEIS_11720.
- Acetoacetyl-CoA <=> Acetyl-CoA. 2 Acetyl-CoA <=> CoA + Acetoacetyl-CoA (R00238, EC 2.3.1.9). Catalysed by acetyl-CoA C-acetyltransferase: VEIS_11720.
- Hexadecanoyl-[acp] => 3-Oxostearoyl-[acp]. Hexadecanoyl-[acp] + Malonyl-[acyl-carrier protein] <=> 3-Oxostearoyl-[acp] + Acyl-carrier protein + CO2 (R07762, EC 2.3.1.179). Catalysed by 3-oxoacyl-[acyl-carrier-protein] synthase II: VEIS_11180.
- 3-Oxostearoyl-[acp] => (3R)-3-Hydroxyoctadecanoyl-[acyl-carrier protein]. 3-Oxostearoyl-[acp] + NADPH + H+ <=> (3R)-3-Hydroxyoctadecanoyl-[acyl-carrier protein] + NADP+ (R07763, EC 1.1.1.100). Catalysed by 3-oxoacyl-[acyl-carrier protein] reductase: fabG.
- (3R)-3-Hydroxyoctadecanoyl-[acyl-carrier protein] => (2E)-Octadecenoyl-[acp]. (3R)-3-Hydroxyoctadecanoyl-[acyl-carrier protein] <=> (2E)-Octadecenoyl-[acp] + H2O (R07764, EC 2.3.1.-, 4.2.1.-). Catalysed by 3-hydroxyacyl-[acyl-carrier-protein] dehydratase: fabZ.
- (2E)-Octadecenoyl-[acp] => Octadecanoyl-[acyl-carrier protein]. (2E)-Octadecenoyl-[acp] + NADH + H+ <=> Octadecanoyl-[acyl-carrier protein] + NAD+ (R07765, EC 1.3.1.9). Catalysed by enoyl-[acyl-carrier protein] reductase II: VEIS_11230, fabK.

The pathway described above: Fatty acid metabolism - Veillonella orientalis
KEGG pathway vor01212
Class: Pathway map

Modules complete in this genome
- Fatty acid biosynthesis, elongation (M00083)
